Cardiolipin Biosynthesis CL(8:0/8:0/18:2(9Z,11Z)/19:0) (SMP0346030)

Organism: Mus musculus
Category: Metabolite Pathway / Metabolic

Description
Cardiolipin (CL) is an important component of the inner mitochondrial membrane where it constitutes about 20% of the total lipid composition. It is essential for the optimal function of numerous enzymes that are involved in mitochondrial energy metabolism (Wikipedia). Cardiolipin biosynthesis occurs mainly in the mitochondria, but there also exists an alternative synthesis route for CDP-diacylglycerol that takes place in the endoplasmic reticulum. This second route may supplement this pathway. All membrane-localized enzymes are coloured dark green in the image. First, dihydroxyacetone phosphate (or glycerone phosphate) from glycolysis is used by the cytosolic enzyme glycerol-3-phosphate dehydrogenase [NAD(+)] to synthesize sn-glycerol 3-phosphate. Second, the mitochondrial outer membrane enzyme glycerol-3-phosphate acyltransferase esterifies an acyl-group to the sn-1 position of sn-glycerol 3-phosphate to form 1-acyl-sn-glycerol 3-phosphate (lysophosphatidic acid or LPA). Third, the enzyme 1-acyl-sn-glycerol-3-phosphate acyltransferase converts LPA into phosphatidic acid (PA or 1,2-diacyl-sn-glycerol 3-phosphate) by esterifying an acyl-group to the sn-2 position of the glycerol backbone. PA is then transferred to the inner mitochondrial membrane to continue cardiolipin synthesis. Fourth, magnesium-dependent phosphatidate cytidylyltransferase catalyzes the conversion of PA into CDP-diacylglycerol. Fifth, CDP-diacylglycerol--glycerol-3-phosphate 3-phosphatidyltransferase synthesizes phosphatidylglycerophosphate (PGP). Sixth, phosphatidylglycerophosphatase and protein-tyrosine phosphatase dephosphorylates PGP to form phosphatidylglycerol (PG). Last, cardiolipin synthase catalyzes the synthesis of cardiolipin by transferring a phosphatidyl group from a second CDP-diacylglycerol to PG. It requires a divalent metal cation cofactor.

References
PMID 3027100, PMID 3755721, PMID 3015943, PMID 1721057, PMID 16682971, PMID 16141072